Ether lipid metabolism in Homo sapiens
Subsystem of blankName (saracardoso/Metabolic_Models), a genome-scale metabolic model of Homo sapiens. It holds 8 reactions and 40 genes.

1. MAR07598, EC 3.1.3.4
   2-acyl-1-alkyl-sn-glycero-3-phosphate + H2O => 1-alkyl-2-acylglycerol + Pi  (cytosol)
   Genes: PLPP1 or LPIN2 or PLPPR2 or PLPPR4 or PLPPR3 or LPIN3 or LPIN1 or PLPP2 or PLPP5 or PLPP3 or PLPP4
   KEGG R04162; MetaNetX MNXR108700

2. MAR07600, EC 2.7.8.2
   1-alkyl-2-acylglycerol + CDP-choline => 1-radyl-2-acyl-sn-glycero-3-phosphocholine + CMP + H+  (cytosol)
   Genes: CHPT1 or CEPT1
   KEGG R07389; MetaNetX MNXR95531

3. MAR07615, EC 3.1.1.4
   1-radyl-2-acyl-sn-glycero-3-phosphocholine + H2O => 1-organyl-2-lyso-sn-glycero-3-phosphocholine + H+ + fatty acid pool  (cytosol)
   Genes: PLA2G10 or PLA2G3 or PLA2G4C or PLA2G4A or PLA2G2D or PLA2G12A or PLA2G5 or PLA2G12B or PLA2G2F or PLA2G4D or PLB1 or PLA2G4F or JMJD7-PLA2G4B or PLA2G1B or PLAAT3 or PLA2G6 or PLA2G2C or PLA2G4E or PLA2G2A or PLA2G2E or PLA2G4B
   KEGG R07387; MetaNetX MNXR111044

4. MAR07614, EC 2.3.1.23
   1-organyl-2-lyso-sn-glycero-3-phosphocholine + acyl-CoA pool => 1-radyl-2-acyl-sn-glycero-3-phosphocholine + CoA  (cytosol)
   Genes: LPCAT2 or LPCAT3 or LPCAT1 or LPCAT4
   KEGG R03438; MetaNetX MNXR108170 Closed in the default model.

5. MAR07610, EC 2.7.8.2
   1-alkyl-2-acetyl-sn-glycerol + CDP-choline <=> 2-acetyl-1-alkyl-sn-glycero-3-phosphocholine + CMP + H+  (cytosol)
   Genes: CHPT1 or CEPT1
   KEGG R04321; MetaNetX MNXR108810

6. fatty acyl-CoA reduction
   2 H+ + 2 NADPH + acyl-CoA pool => CoA + 2 NADP+ + Hydroxy Alkyl Chain  (peroxisome)
   Genes: FAR2 or FAR1
   MetaNetX MNXR112893

7. MAR07602, EC 2.3.1.23
   1-(1-alkenyl)-sn-glycero-3-phosphoethanolamine + acyl-CoA pool => CoA + O-1-alk-1-enyl-2-acyl-sn-glycero-3-phosphoethanolamine  (cytosol)
   Genes: LPCAT2 or LPCAT3 or LPCAT1 or LPCAT4
   KEGG R04413; MetaNetX MNXR108876 Closed in the default model.

8. MAR07603, EC 3.1.1.4
   H2O + O-1-alk-1-enyl-2-acyl-sn-glycero-3-phosphoethanolamine => 1-(1-alkenyl)-sn-glycero-3-phosphoethanolamine + H+ + fatty acid pool  (cytosol)
   Genes: PLA2G10 or PLA2G3 or PLA2G4C or PLA2G4A or PLA2G2D or PLA2G12A or PLA2G5 or PLA2G12B or PLA2G2F or PLA2G4D or PLB1 or PLA2G4F or JMJD7-PLA2G4B or PLA2G1B or PLAAT3 or PLA2G6 or PLA2G2C or PLA2G4E or PLA2G2A or PLA2G2E or PLA2G4B
   KEGG R07379; MetaNetX MNXR111036 Closed in the default model.

Genes: PLPP1, LPIN2, PLPPR2, PLPPR4, PLPPR3, LPIN3, LPIN1, PLPP2, PLPP5, PLPP3, PLPP4, CHPT1, CEPT1, LPCAT2, LPCAT3, LPCAT1, LPCAT4, PLA2G10, PLA2G3, PLA2G4C, PLA2G4A, PLA2G2D, PLA2G12A, PLA2G5, PLA2G12B, PLA2G2F, PLA2G4D, PLB1, PLA2G4F, JMJD7-PLA2G4B, PLA2G1B, PLAAT3, PLA2G6, PLA2G2C, PLA2G4E, PLA2G2A, PLA2G2E, PLA2G4B, FAR2, FAR1